KG10 (YunliEricHsieh/IMIC): Glycerophospholipid metabolism
Organism: an organism or community that the file does not name
65 reactions and 13 genes.
The model file names no subsystems; reactions are grouped by the subsystem or pathway that their identifiers have in BiGG, VMH, KEGG or MetaCyc, so a group may be only a fragment of its pathway.

1. Lysophospholipase L1 (2-acylglycerophosphoethanolamine, n-C16:1) (periplasm), EC 3.1.1.5
   H2O + 1-Acyl-sn-glycero-3-phosphoethanolamine hexadec-9-enoyl <-> H+ + Glycerophosphoethanolamine + hexadecenoate  (cytosol)
   Genes: gene-HLX51_00250

2. Lysophospholipase L2 (2-acylglycerophosphoethanolamine, n-C12:0), EC 3.1.1.5
   H2O + 2-Acyl-sn-glycero-3-phosphoethanolamine dodecanoyl <-> H+ + Glycerophosphoethanolamine + ddca  (cytosol)
   Genes: gene-HLX51_00250

3. Lysophospholipase L2 (2-acylglycerophosphoethanolamine, n-C16:0), EC 3.1.1.5
   H2O + 2-Acyl-sn-glycero-3-phosphoethanolamine (n-C16:0) <-> H+ + Palmitate + Glycerophosphoethanolamine  (cytosol)
   Genes: gene-HLX51_00250

4. Lysophospholipase L1 (2-acylglycerophosphotidate, n-C16:0) (periplasm), EC 3.1.1.5
   H2O + 1-hexadecanoyl-sn-glycerol 3-phosphate <-> 2 H+ + Glycerol-3-phosphate + Palmitate  (cytosol)
   Genes: gene-HLX51_00250

5. sn-Glycerol-3-phosphate:NADP+ 2-oxidoreductase, EC 1.1.1.94
   NADP + Glycerol-3-phosphate <-> NADPH + H+ + Glycerone-phosphate  (cytosol)
   Genes: gene-HLX51_14220

6. sn-Glycerol-3-phosphate:NAD+ 2-oxidoreductase, EC 1.1.1.8, 1.1.1.94
   NAD + Glycerol-3-phosphate <-> NADH + H+ + Glycerone-phosphate  (cytosol)
   Genes: gene-HLX51_14220

7. Lysophospholipase L2 (2-acylglycerophosphotidate, n-C12:0), EC 3.1.1.5
   H2O + 2-dodecanoyl-sn-glycerol 3-phosphate <-> 2 H+ + Glycerol-3-phosphate + ddca  (cytosol)
   Genes: gene-HLX51_00250

8. Lysophospholipase L1 (2-acylglycerophosphotidate, n-C12:0) (periplasm), EC 3.1.1.5
   H2O + 1-dodecanoyl-sn-glycerol 3-phosphate <-> H+ + Glycerol-3-phosphate + ddca  (cytosol)
   Genes: gene-HLX51_00250

9. Lysophospholipase L2 (2-acylglycerophosphotidate, n-C18:1), EC 3.1.1.5
   H2O + 2-octadec-11-enoyl-sn-glycerol 3-phosphate <-> 2 H+ + Glycerol-3-phosphate + octadecenoate  (cytosol)
   Genes: gene-HLX51_00250

10. Lysophospholipase L1 (2-acylglycerophosphotidate, n-C18:1) (periplasm), EC 3.1.1.5
   H2O + 1-octadec-11-enoyl-sn-glycerol 3-phosphate <-> 2 H+ + Glycerol-3-phosphate + octadecenoate  (cytosol)
   Genes: gene-HLX51_00250

11. Phosphatidylglycerol synthase (n-C16:0), EC 2.7.8.5
   Glycerol-3-phosphate + CDP-1,2-dihexadecanoylglycerol <-> CMP + Phosphatidylglycerophosphate dihexadecanoyl  (cytosol)
   Genes: gene-HLX51_11075 and gene-HLX51_03895 and gene-HLX51_08920

12. Phosphatidylglycerol synthase (n-C18:1), EC 2.7.8.5
   Glycerol-3-phosphate + CDP-1,2-dioctadec-11-enoylglycerol <-> CMP + Phosphatidylglycerophosphate dioctadec-11-enoyl  (cytosol)
   Genes: gene-HLX51_11075 and gene-HLX51_03895 and gene-HLX51_08920

13. Lysophospholipase L2 (2-acylglycerophosphotidate, n-C18:0), EC 3.1.1.5
   H2O + 2-octadecanoyl-sn-glycerol 3-phosphate <-> 2 H+ + Glycerol-3-phosphate + ocdca  (cytosol)
   Genes: gene-HLX51_00250

14. Lysophospholipase L1 (2-acylglycerophosphotidate, n-C18:0) (periplasm), EC 3.1.1.5
   H2O + 1-octadecanoyl-sn-glycerol 3-phosphate <-> H+ + Glycerol-3-phosphate + ocdca  (cytosol)
   Genes: gene-HLX51_00250

15. Lysophospholipase L2 (2-acylglycerophosphotidate, n-C16:1), EC 3.1.1.5
   H2O + 2-hexadec-9-enoyl-sn-glycerol 3-phosphate <-> 2 H+ + Glycerol-3-phosphate + hexadecenoate  (cytosol)
   Genes: gene-HLX51_00250

16. glycerol-3-phosphate acyltransferase (C12:0), EC 2.3.1.15
   Glycerol-3-phosphate + Dodecanoyl-ACP -> ACP + 1-dodecanoyl-sn-glycerol 3-phosphate  (cytosol)
   Genes: gene-HLX51_13980

17. Phosphatidylglycerol synthase (n-C18:0), EC 2.7.8.5
   Glycerol-3-phosphate + CDP-1,2-dioctadecanoylglycerol <-> CMP + Phosphatidylglycerophosphate dioctadecanoyl  (cytosol)
   Genes: gene-HLX51_11075 and gene-HLX51_03895 and gene-HLX51_08920

18. Lysophospholipase L2 (2-acylglycerophosphotidate, n-C16:0), EC 3.1.1.5
   H2O + 2-hexadecanoyl-sn-glycerol 3-phosphate <-> 2 H+ + Glycerol-3-phosphate + Palmitate  (cytosol)
   Genes: gene-HLX51_00250

19. Phosphatidylglycerol synthase (n-C14:1), EC 2.7.8.5
   Glycerol-3-phosphate + CDP-1,2-ditetradec-7-enoylglycerol <-> CMP + Phosphatidylglycerophosphate ditetradec-7-enoyl  (cytosol)
   Genes: gene-HLX51_11075 and gene-HLX51_03895 and gene-HLX51_08920

20. Lysophospholipase L2 (2-acylglycerophosphotidate, n-C14:0), EC 3.1.1.5
   H2O + 2-tetradecanoyl-sn-glycerol 3-phosphate <-> 2 H+ + Glycerol-3-phosphate + Myristic acid  (cytosol)
   Genes: gene-HLX51_00250

21. Glycerophosphodiester phosphodiesterase (Glycerophosphoserine), EC 3.1.4.46
   H2O + Glycerophosphoserine <-> L-Serine + H+ + Glycerol-3-phosphate  (cytosol)
   Genes: gene-HLX51_13405 and gene-HLX51_04885

22. glycerol-3-phosphate acyltransferase (C14:1), EC 2.3.1.15
   2 H+ + Glycerol-3-phosphate + Tetradecenoyl-ACP -> ACP + 1-tetradec-7-enoyl-sn-glycerol 3-phosphate  (cytosol)
   Genes: gene-HLX51_13980

23. Lysophospholipase L1 (2-acylglycerophosphotidate, n-C14:1) (periplasm), EC 3.1.1.5
   H2O + 1-tetradec-7-enoyl-sn-glycerol 3-phosphate -> 2 H+ + Glycerol-3-phosphate + tetradecenoate  (cytosol)
   Genes: gene-HLX51_00250

24. Phosphatidylglycerol synthase (n-C14:0), EC 2.7.8.5
   Glycerol-3-phosphate + CDP-1,2-ditetradecanoylglycerol <-> CMP + Phosphatidylglycerophosphate ditetradecanoyl  (cytosol)
   Genes: gene-HLX51_11075 and gene-HLX51_03895 and gene-HLX51_08920

25. glycerol-3-phosphate acyltransferase (C16:0), EC 2.3.1.15
   2 H+ + Glycerol-3-phosphate + Palmitoyl-ACP -> ACP + 1-hexadecanoyl-sn-glycerol 3-phosphate  (cytosol)
   Genes: gene-HLX51_13980

26. Lysophospholipase L1 (2-acylglycerophosphotidate, n-C16:1) (periplasm), EC 3.1.1.5
   H2O + 1-hexadec-9-enoyl-sn-glycerol 3-phosphate <-> 2 H+ + Glycerol-3-phosphate + hexadecenoate  (cytosol)
   Genes: gene-HLX51_00250

27. Lysophospholipase L1 (2-acylglycerophosphotidate, n-C14:0) (periplasm), EC 3.1.1.5
   H2O + 1-tetradecanoyl-sn-glycerol 3-phosphate <-> H+ + Glycerol-3-phosphate + Myristic acid  (cytosol)
   Genes: gene-HLX51_00250

28. Phosphatidylglycerol synthase (n-C12:0), EC 2.7.8.5
   Glycerol-3-phosphate + CDP-1,2-didodecanoylglycerol <-> CMP + Phosphatidylglycerophosphate didodecanoyl  (cytosol)
   Genes: gene-HLX51_11075 and gene-HLX51_03895 and gene-HLX51_08920

29. Phosphatidylglycerol synthase (n-C16:1), EC 2.7.8.5
   Glycerol-3-phosphate + CDP-1,2-dihexadec-9-enoylglycerol <-> CMP + Phosphatidylglycerophosphate dihexadec-9-enoyl  (cytosol)
   Genes: gene-HLX51_11075 and gene-HLX51_03895 and gene-HLX51_08920

30. Lysophospholipase L2 (2-acylglycerophosphoethanolamine, n-C14:0), EC 3.1.1.5
   H2O + 2-Acyl-sn-glycero-3-phosphoethanolamine tetradecanoyl <-> H+ + Glycerophosphoethanolamine + Myristic acid  (cytosol)
   Genes: gene-HLX51_00250

31. Lysophospholipase L2 (2-acylglycerophosphoethanolamine, n-C18:1), EC 3.1.1.5
   H2O + 2-Acyl-sn-glycero-3-phosphoethanolamine octadec-11-enoyl <-> H+ + Glycerophosphoethanolamine + octadecenoate  (cytosol)
   Genes: gene-HLX51_00250

32. Lysophospholipase L2 (2-acylglycerophosphoethanolamine, n-C18:0), EC 3.1.1.5
   H2O + 2-Acyl-sn-glycero-3-phosphoethanolamine (n-C18:0) <-> H+ + Glycerophosphoethanolamine + ocdca  (cytosol)
   Genes: gene-HLX51_00250

33. Lysophospholipase L1 (2-acylglycerophosphoethanolamine, n-C14:0) (periplasm), EC 3.1.1.5
   H2O + 1-Acyl-sn-glycero-3-phosphoethanolamine tetradecanoyl <-> H+ + Glycerophosphoethanolamine + Myristic acid  (cytosol)
   Genes: gene-HLX51_00250

34. Lysophospholipase L1 (2-acylglycerophosphoethanolamine, n-C12:0) (periplasm), EC 3.1.1.5
   H2O + 1-Acyl-sn-glycero-3-phosphoethanolamine dodecanoyl <-> H+ + Glycerophosphoethanolamine + ddca  (cytosol)
   Genes: gene-HLX51_00250

35. sn-Glycero-3-phosphoethanolamine glycerophosphohydrolase, EC 3.1.4.46, 3.1.4.2
   H2O + Glycerophosphoethanolamine -> H+ + Glycerol-3-phosphate + Aminoethanol  (cytosol)
   Genes: gene-HLX51_13405 and gene-HLX51_04885

36. Lysophospholipase L1 (2-acylglycerophosphoethanolamine, n-C16:0) (periplasm), EC 3.1.1.5
   H2O + 1-Acyl-sn-glycero-3-phosphoethanolamine hexadecanoyl <-> H+ + Palmitate + Glycerophosphoethanolamine  (cytosol)
   Genes: gene-HLX51_00250

37. Lysophospholipase L1 (2-acylglycerophosphoglycerol, n-C16:0) (periplasm), EC 3.1.1.5
   H2O + 1-Acyl-sn-glycero-3-phosphoglycerol hexadecanoyl <-> H+ + Palmitate + Glycerophosphoglycerol  (cytosol)
   Genes: gene-HLX51_00250

38. Lysophospholipase L2 (2-acylglycerophosphoglycerol, n-C16:0), EC 3.1.1.5
   H2O + 2-Acyl-sn-glycero-3-phosphoglycerol hexadecanoyl <-> H+ + Palmitate + Glycerophosphoglycerol  (cytosol)
   Genes: gene-HLX51_00250

39. Glycerophosphodiester phosphodiesterase (Glycerophosphoglycerol), EC 3.1.4.46
   H2O + Glycerophosphoglycerol -> H+ + Glycerol-3-phosphate + Glycerol  (cytosol)
   Genes: gene-HLX51_13405 and gene-HLX51_04885

40. Lysophospholipase L1 (2-acylglycerophosphoglycerol, n-C16:1) (periplasm), EC 3.1.1.5
   H2O + 1-Acyl-sn-glycero-3-phosphoglycerol hexadec-9-enoyl <-> H+ + Glycerophosphoglycerol + hexadecenoate  (cytosol)
   Genes: gene-HLX51_00250

41. Lysophospholipase L2 (2-acylglycerophosphoglycerol, n-C12:0), EC 3.1.1.5
   H2O + 2-Acyl-sn-glycero-3-phosphoglycerol dodecanoyl <-> H+ + ddca + Glycerophosphoglycerol  (cytosol)
   Genes: gene-HLX51_00250

42. Lysophospholipase L1 (2-acylglycerophosphoglycerol, n-C12:0) (periplasm), EC 3.1.1.5
   H2O + 1-Acyl-sn-glycero-3-phosphoglycerol dodecanoyl <-> H+ + ddca + Glycerophosphoglycerol  (cytosol)
   Genes: gene-HLX51_00250

43. Lysophospholipase L1 (2-acylglycerophosphoglycerol, n-C18:0) (periplasm), EC 3.1.1.5
   H2O + 1-Acyl-sn-glycero-3-phosphoglycerol octadecanoyl <-> H+ + ocdca + Glycerophosphoglycerol  (cytosol)
   Genes: gene-HLX51_00250

44. Lysophospholipase L2 (2-acylglycerophosphoglycerol, n-C18:0), EC 3.1.1.5
   H2O + 2-Acyl-sn-glycero-3-phosphoglycerol octadecanoyl <-> H+ + ocdca + Glycerophosphoglycerol  (cytosol)
   Genes: gene-HLX51_00250

45. Lysophospholipase L1 (2-acylglycerophosphoglycerol, n-C14:1) (periplasm), EC 3.1.1.5
   H2O + 1-Acyl-sn-glycero-3-phosphoglycerol tetradec-7-enoyl <-> H+ + Glycerophosphoglycerol + tetradecenoate  (cytosol)
   Genes: gene-HLX51_00250

46. Lysophospholipase L2 (2-acylglycerophosphoglycerol, n-C14:0), EC 3.1.1.5
   H2O + 2-Acyl-sn-glycero-3-phosphoglycerol tetradecanoyl <-> H+ + Glycerophosphoglycerol + Myristic acid  (cytosol)
   Genes: gene-HLX51_00250

47. Lysophospholipase L2 (2-acylglycerophosphoglycerol, n-C18:1), EC 3.1.1.5
   H2O + 2-Acyl-sn-glycero-3-phosphoglycerol octadec-11-enoyl <-> H+ + Glycerophosphoglycerol + octadecenoate  (cytosol)
   Genes: gene-HLX51_00250

48. Lysophospholipase L1 (2-acylglycerophosphoglycerol, n-C14:0) (periplasm), EC 3.1.1.5
   H2O + 1-Acyl-sn-glycero-3-phosphoglycerol tetradecanoyl <-> H+ + Glycerophosphoglycerol + Myristic acid  (cytosol)
   Genes: gene-HLX51_00250

49. Lysophospholipase L1 (2-acylglycerophosphoglycerol, n-C18:1) (periplasm), EC 3.1.1.5
   H2O + 1-Acyl-sn-glycero-3-phosphoglycerol octadec-11-enoyl <-> H+ + Glycerophosphoglycerol + octadecenoate  (cytosol)
   Genes: gene-HLX51_00250

50. Lysophospholipase L2 (2-acylglycerophosphoglycerol, n-C16:1), EC 3.1.1.5
   H2O + 2-Acyl-sn-glycero-3-phosphoglycerol hexadec-9-enoyl <-> H+ + Glycerophosphoglycerol + hexadecenoate  (cytosol)
   Genes: gene-HLX51_00250

51. Lysophospholipase L2 (2-acylglycerophosphoethanolamine, n-C16:1), EC 3.1.1.5
   H2O + 2-Acyl-sn-glycero-3-phosphoethanolamine hexadec-9-enoyl <-> H+ + Glycerophosphoethanolamine + hexadecenoate  (cytosol)
   Genes: gene-HLX51_00250

52. Lysophospholipase L1 (2-acylglycerophosphoethanolamine, n-C14:1) (periplasm), EC 3.1.1.5
   H2O + 1-Acyl-sn-glycero-3-phosphoethanolamine tetradec-7-enoyl <-> H+ + Glycerophosphoethanolamine + tetradecenoate  (cytosol)
   Genes: gene-HLX51_00250

53. 1-tetradecanoyl-sn-glycerol 3-phosphate O-acyltransferase (n-C14:0), EC 2.3.1.51
   H+ + Myristoyl-ACP + 1-tetradecanoyl-sn-glycerol 3-phosphate -> ACP + 1,2-ditetradecanoyl-sn-glycerol 3-phosphate  (cytosol)
   Genes: gene-HLX51_12450 and gene-HLX51_14225 and gene-HLX51_08915

54. CDP-diacylglycerol synthetase (n-C14:0), EC 2.7.7.41
   CTP + 1,2-ditetradecanoyl-sn-glycerol 3-phosphate -> PPi + H+ + CDP-1,2-ditetradecanoylglycerol  (cytosol)
   Genes: gene-HLX51_08910 and gene-HLX51_10945

55. CDP-diacylglycerol synthetase (n-C14:1), EC 2.7.7.41
   CTP + 1,2-ditetradec-7-enoyl-sn-glycerol 3-phosphate -> PPi + H+ + CDP-1,2-ditetradec-7-enoylglycerol  (cytosol)
   Genes: gene-HLX51_08910 and gene-HLX51_10945

56. sn-Glycero-3-phosphocholine glycerophosphohydrolase, EC 3.1.4.46, 3.1.4.2
   H2O + Glycerophosphocholine -> H+ + Glycerol-3-phosphate + Choline  (cytosol)
   Genes: gene-HLX51_13405 and gene-HLX51_04885

57. CDP-diacylglycerol synthetase (n-C18:0), EC 2.7.7.41
   CTP + 1,2-dioctadecanoyl-sn-glycerol 3-phosphate -> PPi + H+ + CDP-1,2-dioctadecanoylglycerol  (cytosol)
   Genes: gene-HLX51_08910 and gene-HLX51_10945

58. CDP-diacylglycerol synthetase (n-C12:0), EC 2.7.7.41
   CTP + 1,2-didodecanoyl-sn-glycerol 3-phosphate -> PPi + H+ + CDP-1,2-didodecanoylglycerol  (cytosol)
   Genes: gene-HLX51_08910 and gene-HLX51_10945

59. CDP-diacylglycerol synthetase (n-C16:1), EC 2.7.7.41
   CTP + 1,2-dihexadec-9-enoyl-sn-glycerol 3-phosphate -> PPi + H+ + CDP-1,2-dihexadec-9-enoylglycerol  (cytosol)
   Genes: gene-HLX51_08910 and gene-HLX51_10945

60. Lysophospholipase L2 (2-acylglycerophosphoglycerol, n-C14:1), EC 3.1.1.5
   H2O + 2-Acyl-sn-glycero-3-phosphoglycerol tetradec-7-enoyl -> H+ + Glycerophosphoglycerol + tetradecenoate  (cytosol)
   Genes: gene-HLX51_00250

61. 1-octadec-7-enoyl-sn-glycerol 3-phosphate O-acyltransferase (n-C18:1), EC 2.3.1.51
   H+ + Octadecenoyl-ACP + 1-octadec-11-enoyl-sn-glycerol 3-phosphate -> ACP + 1,2-dioctadec-11-enoyl-sn-glycerol 3-phosphate  (cytosol)
   Genes: gene-HLX51_12450 and gene-HLX51_14225 and gene-HLX51_08915

62. CDP-diacylglycerol synthetase (n-C18:1), EC 2.7.7.41
   CTP + 1,2-dioctadec-11-enoyl-sn-glycerol 3-phosphate -> PPi + H+ + CDP-1,2-dioctadec-11-enoylglycerol  (cytosol)
   Genes: gene-HLX51_08910 and gene-HLX51_10945

63. Lysophospholipase L2 (2-acylglycerophosphoethanolamine, n-C14:1), EC 3.1.1.5
   H2O + 2-Acyl-sn-glycero-3-phosphoethanolamine tetradec-7-enoyl -> H+ + Glycerophosphoethanolamine + tetradecenoate  (cytosol)
   Genes: gene-HLX51_00250

64. CDP-diacylglycerol synthetase (n-C16:0), EC 2.7.7.41
   CTP + 1,2-dihexadecanoyl-sn-glycerol 3-phosphate -> PPi + H+ + CDP-1,2-dihexadecanoylglycerol  (cytosol)
   Genes: gene-HLX51_08910 and gene-HLX51_10945

65. Lysophospholipase L2 (2-acylglycerophosphotidate, n-C14:1), EC 3.1.1.5
   H2O + 2-tetradec-7-enoyl-sn-glycerol 3-phosphate -> 2 H+ + Glycerol-3-phosphate + tetradecenoate  (cytosol)
   Genes: gene-HLX51_00250